One subsystem of AGORA2 Escherichia coli KTE129, a genome-scale metabolic model of Escherichia coli KTE129, version 2.01: 15 reactions and 22 genes.

reaction | equation | compartment | EC | gene rule | PMID
S-Alkyl-L-cysteine S-oxide alkyl-sulfenate-lyase | S-Alkyl-L-cysteine S-oxide <=> 2-aminoacrylic acid + Alkyl sulfenate | cytosol | - | WP_001314161.1 or WIS_RS08865 | -
Adenosine phosphosulfate reductase (Menaquinol) | Menaquinol 8 + Phosphoadenosine phosphosulfate => 2 H+ + Menaquinone 8 + adenosine 3,5-bismonophosphate(4-) + Sulfite | cytosol | 1.8.4.8 | 1169384.3.2958_12.peg | -
3-Phosphoadenylylsulfate:triglucosyl-1-O-alkyl-2-O-acylglycerol 6-sulfotransferase | alpha-D-Glucosyl-1,6-alpha-D-glucosyl-1,6-alpha-D-glucosyl-1,3-1-O- alkyl-2-O-acylglycerol + Phosphoadenosine phosphosulfate <=> 6-Sulfo-alpha-D-glucosyl-1,6-alpha-D-glucosyl-1,6-alpha-D-glucosyl- 1,3-1-O-alkyl-2-O-acylglycerol + H+ + adenosine 3,5-bismonophosphate(4-) | cytosol | - | WP_001539739.1 | -
sulfite reductase (NADPH2) | 5 H+ + 3 NADPH + Sulfite => 3 H2O + Hydrogen sulfide + 3 NADP+ | cytosol | 1.8.1.2 | 1169384.3.2959_14.peg or 1169384.3.2960_15.peg | -
Thiosulfate thiol sulfurtransferase | 2 Reduced glutathione + thiosulfate(2-) <=> Oxidized glutathione + Hydrogen sulfide + Sulfite | cytosol | - | WP_001538803.1 | -
Thiosulfate Sulfurtransferase | hydrogen cyanide + thiosulfate(2-) <=> H+ + Sulfite + thiocyanate | cytosol | 2.8.1.1 | WIS_RS06795 | -
thiol-containing-reductant:hydroperoxide oxidoreductase | 2 Aryl thiol + Hydroperoxide <=> H2O + alcohol + Oxidized thiol-containing reductant (R-S-S-R) | cytosol | - | WP_001068682.1 | -
2-mercaptoethanesulfonate,acetoacetate:NADP+ oxidoreductase | Acetoacetate + Coenzyme M + NADP+ <=> CO2 + NADPH + 2-(2-Oxopropylthio)ethanesulfonate | cytosol | - | WP_000537432.1 | -
S-Methyl-3-phospho-1-thio-D-glycerate phosphohydrolase | H2O + S-Methyl-3-phospho-1-thio-D-glycerate <=> H+ + S-Methyl-1-thio-D-glycerate + phosphate | cytosol | - | WP_001031712.1 or WIS_RS06990 | -
Sulfoacetaldehyde acetyltransferase | phosphate + Sulfoacetaldehyde => Acetyl phosphate + H+ + Sulfite | cytosol | 2.3.3.15 | WIS_RS23050 or WP_001285909.1 | -
Sulfate adenyltransferase | ATP + GTP + H2O + sulfate => 5-adenylyl sulfate(2-) + GDP + phosphate + Diphosphate | cytosol | 2.7.7.4 | (WIS_RS10370 or WP_000372392.1) and WIS_RS10375 | -
Taurine dioxygenase | 2-Oxoglutarate + O2 + Taurine => Aminoacetaldehyde + CO2 + H+ + Sulfite + Succinate | cytosol | 1.14.11.17 | WIS_RS22500 | -
FMN-dependent monooxygenase taurine | Reduced FMN + O2 + Taurine => Aminoacetaldehyde + FMN + H2O + H+ + Sulfite | cytosol | - | WP_000055973.1 or WIS_RS19735 | -
AMP,sulfite:thioredoxin-disulfide oxidoreductase(adenosine-5-phosphosulfate-forming) | H2O + Phosphoadenosine phosphosulfate + Reduced thioredoxin => AMP + 2 H+ + phosphate + Sulfite + Oxidized thioredoxin | cytosol | 1.8.4.10 | WIS_RS10355 and unknown gene | -
Thioredoxin reductase (EC 1.8.1.9) | H+ + NADPH + Oxidized thioredoxin <=> NADP+ + Reduced thioredoxin | cytosol | 1.8.1.9 | WIS_RS19950 | -

Genes: WP_001314161.1, WIS_RS08865, 1169384.3.2958_12.peg, WP_001068682.1, WP_000537432.1, WP_001031712.1, WIS_RS06990, WIS_RS10355, WIS_RS23050, WP_001285909.1, WIS_RS10370, WP_000372392.1, WIS_RS10375, 1169384.3.2959_14.peg, 1169384.3.2960_15.peg, WIS_RS22500, WP_000055973.1, WIS_RS19735, WP_001539739.1, WIS_RS06795, WIS_RS19950, WP_001538803.1

Subsystem: Sulfur metabolism